One subsystem of Gut microbiome atlas model msp_0789, a genome-scale metabolic model of Prevotella sp. CAG:1185 (metagenomic species pangenome msp_0789): 3 reactions.
The model file names no subsystems; reactions are grouped by the subsystem or pathway that their identifiers have in BiGG, VMH, KEGG or MetaCyc, so a group may be only a fragment of its pathway.

1. rxn07679, EC 4.2.1.17, 4.2.1.74
   H2O + trans-2-Enoyl-OPC8-CoA -> 3-Hydroxy-OPC8-CoA  (cytosol)

2. rxn07683, EC 4.2.1.17, 4.2.1.74
   H2O + trans-2-Enoyl-OPC6-CoA -> 3-Hydroxy-OPC6-CoA  (cytosol)

3. rxn07687, EC 4.2.1.17, 4.2.1.74
   H2O + trans-2-Enoyl-OPC4-CoA -> 3-Hydroxy-OPC4-CoA  (cytosol)

Subsystem: alpha-Linolenic acid metabolism